AGORA2 Escherichia coli EC4421: Alanine and aspartate metabolism
Organism: Escherichia coli EC4421
14 reactions and 19 genes.

1. Alanine Racemase, EC 5.1.1.1
   L-alanine <=> D-alanine  (cytosol)
   Genes: 1005527.3.1579.peg or 1005527.3.4771.peg

2. D-alanine--D-alanine ligase (EC 6.3.2.4)
   2 D-alanine + ATP => ADP + D-Alanyl-D-alanine + H+ + phosphate  (cytosol)

3. D-Amino acid dehydrogenase, EC 1.4.99.1
   D-alanine + FAD + H2O => FADH2 + Ammonium + Pyruvate  (cytosol)
   Genes: ECEC4421_RS17170 or WP_001266908.1

4. N-Acetyl-L-Aspartate Amidohydrolase, EC 3.5.1.15
   N-acetyl-L-aspartate(2-) + H2O => Acetate + L-aspartate  (cytosol)
   Genes: ECEC4421_RS13955

5. Argininosuccinate Synthase, EC 6.3.4.5
   L-aspartate + ATP + L-citrulline => AMP + N(omega)-(L-Arginino)succinate + H+ + Diphosphate  (cytosol)
   Genes: 1005527.3.3814_23.peg

6. Argininosuccinate Lyase, EC 4.3.2.1
   N(omega)-(L-Arginino)succinate <=> L-arginine + Fumarate  (cytosol)
   Genes: 1005527.3.1506_25.peg or 1005527.3.4680_26.peg

7. Asparagine Synthase (Glutamine-Hydrolysing), EC 6.3.5.4
   L-aspartate + ATP + L-glutamine + H2O => AMP + L-asparagine + L-glutamate + H+ + Diphosphate  (cytosol)
   Genes: 1005527.3.693_11.peg

8. L Aspartate ammonia ligase ADP forming
   L-aspartate + ATP + Ammonium <=> ADP + L-asparagine + H+ + phosphate  (cytosol)
   Genes: ECEC4421_RS07585

9. L-Asparagine:hydroxylamine gamma-aspartyltransferase
   L-asparagine + H+ + Hydroxylamine <=> L-Aspartylhydroxamate + Ammonium  (cytosol)
   Genes: WP_000785835.1

10. L-Asparagine Amidohydrolase / Cyanoamino Acid Metabolism / Nitrogen Metabolism Ec:3.5.1.1 Ec:3.5.1.38
   L-asparagine + H2O => L-aspartate + Ammonium  (cytosol)
   Genes: 1005527.3.2220_16.peg or 1005527.3.3595_15.peg

11. asparagine synthetase, EC 6.3.1.1
   L-aspartate + ATP + Ammonium => AMP + L-asparagine + H+ + Diphosphate  (cytosol)
   Genes: 1005527.3.4464.peg

12. L-aspartase, EC 4.3.1.1
   L-aspartate => Fumarate + Ammonium  (cytosol)
   Genes: WP_000069437.1 or ECEC4421_RS01720

13. Aspartate Transaminase, EC 2.6.1.1
   2-Oxoglutarate + L-aspartate <=> L-glutamate + Oxaloacetate  (cytosol)
   Genes: 1005527.3.1007.peg

14. threo-3-hydroxy-L-aspartate ammonia-lyase
   threo-3-Hydroxy-L-aspartate <=> Ammonium + Oxaloacetate  (cytosol)
   Genes: ECEC4421_RS21150 or WP_000695038.1

Genes: 1005527.3.1579.peg, 1005527.3.4771.peg, 1005527.3.1506_25.peg, 1005527.3.4680_26.peg, 1005527.3.3814_23.peg, 1005527.3.693_11.peg, 1005527.3.4464.peg, ECEC4421_RS07585, WP_000069437.1, ECEC4421_RS01720, 1005527.3.1007.peg, ECEC4421_RS17170, WP_001266908.1, WP_000785835.1, ECEC4421_RS13955, ECEC4421_RS21150, WP_000695038.1, 1005527.3.2220_16.peg, 1005527.3.3595_15.peg